AGORA2 Salmonella enterica subsp enterica serovar Agona str 56 O 08: Flavonoid, isoflavonoid, and polyphenol metabolism
Organism: Salmonella enterica subsp enterica serovar Agona str 56 O 08
22 reactions and 21 genes.

1. S-Adenosyl-L-methionine:zymosterol C-methyltransferase
   S-Adenosyl-L-methionine + zymosterol <=> S-Adenosyl-L-homocysteine + Fecosterol + H+  (cytosol)
   Genes: SA56_RS10565 or WP_000816247.1

2. S-Adenosyl-L-methionine:bergaptol O-methyltransferase
   S-Adenosyl-L-methionine + Bergaptol <=> S-Adenosyl-L-homocysteine + Bergapten + H+  (cytosol)
   Genes: WP_006493488.1

3. S-Adenosyl-L-methionine: Cycloartenol Methyltransferase
   S-Adenosyl-L-methionine + Cycloartenol <=> 24-Methylenecycloartanol + S-Adenosyl-L-homocysteine + H+  (cytosol)
   Genes: SA56_RS10565 or WP_000816247.1

4. S-Adenosyl-L-methionine:cytochrome-c-L-lysine N6-methyltransferase
   Protein N6,N6-dimethyl-L-lysine + S-Adenosyl-L-methionine <=> Protein N6,N6,N6-trimethyl-L-lysine + S-Adenosyl-L-homocysteine  (cytosol)
   Genes: SA56_RS15095

5. S-Adenosyl-L-methionine:calmodulin-L-lysine N6-methyltransferase
   S-Adenosyl-L-methionine + Calmodulin L-lysine <=> S-Adenosyl-L-homocysteine + Calmodulin N6-methyl-L-lysine + H+  (cytosol)
   Genes: SA56_RS15095

6. S-adenosyl-L-methionine:16-methoxy-2,3-dihydro-3-hydroxytabersonine N-methyltransferase
   16-Methoxy-2,3-dihydro-3-hydroxytabersonine + S-Adenosyl-L-methionine <=> S-Adenosyl-L-homocysteine + Deacetoxyvindoline + H+  (cytosol)
   Genes: SA56_RS25805 or WP_000805486.1

7. S-Adenosyl-L-methionine:5,7,4-trihydroxyflavone 4-O-methyltransferase
   S-Adenosyl-L-methionine + Apigenin <=> Acacetin + S-Adenosyl-L-homocysteine + H+  (cytosol)
   Genes: WP_000098879.1 or SA56_RS12050

8. hydroxycinnamoyl-CoA:anthocyanidin 3,5-diglucoside 5-O-glucoside-6-O-hydroxycinnamoyltransferase
   Caffeoyl-CoA + Pelargonidin 3,5-di-beta-D-glucoside <=> CoA + H+ + Pelargonidin 3-glucoside 5-caffeoylglucoside  (cytosol)
   Genes: SA56_RS25315

9. hydroxycinnamoyl-CoA:anthocyanidin 3,5-diglucoside 5-O-glucoside-6-O-hydroxycinnamoyltransferase
   Caffeoyl-CoA + Delphinidin 3,5-diglucoside <=> CoA + Delphinidin 3-glucoside 5-caffoyl-glucoside + H+  (cytosol)
   Genes: SA56_RS25315

10. hydroxycinnamoyl-CoA:anthocyanidin 3,5-diglucoside 5-O-glucoside-6-O-hydroxycinnamoyltransferase
   4-coumaroyl-CoA(4-) + Pelargonidin 3,5-di-beta-D-glucoside <=> Pelargonidin 3-O-beta-D-glucoside 5-O-(6-coumaroyl-beta-D-glucoside) + CoA  (cytosol)
   Genes: SA56_RS25315

11. hydroxycinnamoyl-CoA:anthocyanidin 3,5-diglucoside 5-O-glucoside-6-O-hydroxycinnamoyltransferase
   4-coumaroyl-CoA(4-) + Delphinidin 3,5-diglucoside <=> Delphinidin 3-O-beta-D-glucoside 5-O-(6-coumaroyl-beta-D-glucoside) + CoA  (cytosol)
   Genes: SA56_RS25315

12. hydroxycinnamoyl-CoA:anthocyanidin 3,5-diglucoside 5-O-glucoside-6-O-hydroxycinnamoyltransferase
   Caffeoyl-CoA + Cyanin <=> Cyanidin 3-glucoside 5-caffeoylglucoside + CoA + H+  (cytosol)
   Genes: SA56_RS25315

13. hydroxycinnamoyl-CoA:anthocyanidin 3,5-diglucoside 5-O-glucoside-6-O-hydroxycinnamoyltransferase
   4-coumaroyl-CoA(4-) + Cyanin <=> Cyanidin 3-O-beta-D-glucoside 5-O-(6-coumaroyl-beta-D-glucoside) + CoA  (cytosol)
   Genes: SA56_RS25315

14. Kievitone-hydrate hydro-lyase
   Kievitone hydrate <=> H2O + Kievitone  (cytosol)
   Genes: SA56_RS18350

15. 4-Methylumbelliferyl-acetate acylhydrolase
   4-Methylumbelliferyl acetate + H2O <=> Acetate + H+ + Hymecromone  (cytosol)
   Genes: WP_000801780.1 or SA56_RS08825

16. Malonyl-CoA:anthranilate N-malonyltransferase
   anthranilate + Malonyl-CoA <=> CoA + N-Malonylanthranilate  (cytosol)
   Genes: WP_001186676.1 or SA56_RS26295

17. (R)-mandelate:NAD+ 2-oxidoreductase
   NAD+ + (R)-Mandelate <=> Benzoylformate + H+ + NADH  (cytosol)
   Genes: WP_001289141.1 or WP_000799940.1 or SA56_RS13210

18. quercetin:oxygen 2,3-oxidoreductase (decyclizing)
   O2 + Quercetin <=> 2-Protocatechoylphloroglucinolcarboxylate + carbon monoxide  (cytosol)
   Genes: WP_000809966.1 or WP_000639780.1

19. (R)-(+)-Citronellal:NAD+ Oxidoreductase
   H2O + NAD+ + (R)-(+)-Citronellal <=> Citronellate + 2 H+ + NADH  (cytosol)
   Genes: SA56_RS13210 or WP_000799940.1 or WP_001289141.1

20. (S)-(-)-Citronellal:NAD+ Oxidoreductase
   H2O + NAD+ + (S)-3,7-Dimethyloct-6-enal <=> Citronellate + 2 H+ + NADH  (cytosol)
   Genes: SA56_RS13210 or WP_001289141.1 or WP_000799940.1

21. violaxanthin-neoxanthin isomerase (epoxide-opening)
   Violaxanthin <=> Neoxanthin  (cytosol)
   Genes: SA56_RS15540 or SA56_RS26165

22. violaxanthin-neoxanthin isomerase (epoxide-opening)
   9-cis-Neoxanthin <=> 9-cis-Violaxanthin  (cytosol)
   Genes: SA56_RS26165 or SA56_RS15540